One subsystem of filtered-Reactions.tbl (DriesClose/Validation-PaRMMoSaHN), a genome-scale metabolic model of an organism or community that the file does not name: 20 reactions and 5 genes.

reaction | equation | compartment | EC | gene rule | PMID
Ethanol:NAD+ oxidoreductase | NAD + Ethanol <-> H+ + NADH + Acetaldehyde | cytosol | 1.1.1.1 | NOEMGP_11310 or NOEMGP_12045 | -
Glycerol:NAD+ oxidoreductase | NAD + Glycerol <-> H+ + NADH + D-Glyceraldehyde | cytosol | 1.1.1.1 | NOEMGP_11310 or NOEMGP_12045 | -
L-Leucine:2-oxoglutarate aminotransferase | 2-Oxoglutarate + L-Leucine <-> L-Glutamate + 4MOP | cytosol | 2.6.1.42 | NOEMGP_12645 | -
L-Valine:2-oxoglutarate aminotransferase | 2-Oxoglutarate + L-Valine <-> L-Glutamate + 3-Methyl-2-oxobutanoate | cytosol | 2.6.1.42 | NOEMGP_12645 | -
L-Isoleucine:2-oxoglutarate aminotransferase | 2-Oxoglutarate + L-Isoleucine <-> L-Glutamate + 3MOP | cytosol | 2.6.1.42 | NOEMGP_12645 | -
Retinol:NAD+ oxidoreductase | NAD + Retinol <-> H+ + NADH + Retinal | cytosol | 1.1.1.1 | NOEMGP_11310 or NOEMGP_12045 | -
Propane-1,3-diol:NAD+ 1-oxidoreductase | H+ + NADH + Propanal <-> NAD + Optal | cytosol | 1.1.1.1 | NOEMGP_07960 or NOEMGP_11310 or NOEMGP_12045 or NOEMGP_14250 | -
Phenylethylalcohol:NAD+ oxidoreductase | NAD + 2-phenylethanol <-> H+ + NADH + alpha-Tolualdehyde | cytosol | 1.1.1.1 | NOEMGP_11310 or NOEMGP_12045 | -
4-Hydroxyphenylethanol:NAD+ oxidoreductase | NAD + Tyrosol <-> H+ + NADH + 4-Hydroxyphenylacetaldehyde | cytosol | 1.1.1.1 | NOEMGP_11310 or NOEMGP_12045 | -
rxn03282 | NAD + 5beta-Cholestane-3alpha,7alpha,26-triol <-> H+ + NADH + 3alpha,7alpha-Dihydroxy-5beta-cholestan-26-al | cytosol | 1.1.1.1 | NOEMGP_11310 or NOEMGP_12045 | -
3,4-Dihydroxyphenylethyleneglycol:NAD+ oxidoreductase | NAD + 3,4-Dihydroxyphenylethyleneglycol <-> H+ + NADH + 3,4-Dihydroxymandelaldehyde | cytosol | 1.1.1.1 | NOEMGP_11310 or NOEMGP_12045 | -
3-Methylbutanol:NAD(P) oxidoreductase | NAD + Isoamyl alcohol <-> H+ + NADH + 3-Methylbutanal | cytosol | 1.1.1.1 | NOEMGP_11310 or NOEMGP_12045 | -
1-hydroxymethylnaphthalene:NAD+ oxidoreductase | NAD + 1-Naphthalenemethanol <-> H+ + NADH + 1-Naphthaldehyde | cytosol | 1.1.1.1 | NOEMGP_11310 or NOEMGP_12045 | -
(2-naphthyl)methanol:NAD+ oxidoreductase | NAD + (2-Naphthyl)methanol <-> H+ + NADH + 2-Naphthaldehyde | cytosol | 1.1.1.1 | NOEMGP_11310 or NOEMGP_12045 | -
Trichloroethanol:NAD+ oxidoreductase | H+ + NADH + Chloral hydrate -> H2O + NAD + Trichloroethanol | cytosol | 1.1.1.1 | NOEMGP_11310 or NOEMGP_12045 | -
alcophosphamide:NAD+ oxidoreductase | H+ + NADH + Aldophosphamide <-> NAD + Alcophosphamide | cytosol | 1.1.1.1 | NOEMGP_11310 or NOEMGP_12045 | -
2-phenyl-1,3-propanediol monocarbamate:NAD+ oxidoreductase | NAD + 2-Phenyl-1,3-propanediol monocarbamate <-> H+ + NADH + 3-Carbamoyl-2-phenylpropionaldehyde | cytosol | 1.1.1.1 | NOEMGP_11310 or NOEMGP_12045 | -
4-hydroxy-5-phenyltetrahydro-1,3-oxazin-2-one:NAD+ oxidoreductase | NAD + 4-Hydroxy-5-phenyltetrahydro-1,3-oxazin-2-one <-> H+ + NADH + 5-Phenyl-1,3-oxazinane-2,4-dione | cytosol | 1.1.1.1 | NOEMGP_11310 or NOEMGP_12045 | -
trans-3-Chloro-2-propene-1-ol:NAD+ oxidoreductase | NAD + trans-3-Chloro-2-propene-1-ol <-> H+ + NADH + 3-Chloroallyl aldehyde | cytosol | 1.1.1.1 | NOEMGP_11310 or NOEMGP_12045 | -
cis-3-Chloro-2-propene-1-ol:NAD+ oxidoreductase | NAD + cis-3-Chloro-2-propene-1-ol <-> H+ + NADH + cis-3-Chloroallyl aldehyde | cytosol | 1.1.1.1 | NOEMGP_11310 or NOEMGP_12045 | -

Subsystem: L-isoleucine degradation II